A KEGG organism pathway
Organism: Ligilactobacillus animalis (Prokaryotes > Bacteria > Bacilli > Ligilactobacillus)
Projected from a reference pathway through KEGG orthologs, so not all of it need apply to this organism.
Only part of this genome's gene assignments is listed here.

[Reactions]
- Acetaldehyde => Acetyl-CoA. Acetaldehyde + CoA + NAD+ <=> Acetyl-CoA + NADH + H+ (R00228, EC 1.2.1.10). Catalysed by acetaldehyde dehydrogenase / alcohol dehydrogenase: adhE (FAX13_01540).
- 2-Carboxy-2,5-dihydro-5-oxofuran-2-acetate => 2-Oxo-2,3-dihydrofuran-5-acetate. 2-Carboxy-2,5-dihydro-5-oxofuran-2-acetate <=> 2-Oxo-2,3-dihydrofuran-5-acetate + CO2 (R03470, EC 4.1.1.44). Catalysed by 4-carboxymuconolactone decarboxylase: FAX13_00605.
- 1-Hydroxymethylnaphthalene => 1-Naphthaldehyde. 1-Hydroxymethylnaphthalene + NAD+ <=> 1-Naphthaldehyde + NADH + H+ (R06917, EC 1.1.1.1). Catalysed by acetaldehyde dehydrogenase / alcohol dehydrogenase: adhE; alcohol dehydrogenase, propanol-preferring: adhP (FAX13_01425).
- (2-Naphthyl)methanol => 2-Naphthaldehyde. (2-Naphthyl)methanol + NAD+ <=> 2-Naphthaldehyde + NADH + H+ (R06927, EC 1.1.1.1). Catalysed by acetaldehyde dehydrogenase / alcohol dehydrogenase: adhE; alcohol dehydrogenase, propanol-preferring: adhP.

Name of this pathway: Degradation of aromatic compounds - Ligilactobacillus animalis
KEGG pathway lani01220
Class: Pathway map
